One subsystem of Gut microbiome atlas model msp_0315, a genome-scale metabolic model of Firmicutes bacterium CAG:145 (metagenomic species pangenome msp_0315): 11 reactions.
The model file names no subsystems; reactions are grouped by the subsystem or pathway that their identifiers have in BiGG, VMH, KEGG or MetaCyc, so a group may be only a fragment of its pathway.

reaction | equation | compartment | EC | gene rule | PMID
Acetyl-CoA:acetyl-CoA C-acetyltransferase | CoA + Acetoacetyl-CoA → 2 Acetyl-CoA | cytosol | 2.3.1.16, 2.3.1.9 | - | -
Palmitoyl-CoA:oxygen 2-oxidoreductase | FADH2 + (2E)-Hexadecenoyl-CoA → FAD + Palmitoyl-CoA | cytosol | 1.3.3.6, 1.3.99.3, 1.3.99.13, 1.3.99.- | - | -
(S)-3-Hydroxybutanoyl-CoA hydro-lyase | (S)-3-Hydroxybutyryl-CoA ⇌ H2O + Crotonyl-CoA | cytosol | 4.2.1.17 | - | -
Butanoyl-CoA:oxygen 2-oxidoreductase | Crotonyl-CoA + FADH2 → FAD + Butyryl-CoA | cytosol | 1.3.3.6, 1.3.99.2, 1.3.99.3, 1.3.99.- | - | -
Octanoyl-CoA:oxygen 2-oxidoreductase | FADH2 + (2E)-Octenoyl-CoA → FAD + Octanoyl-CoA | cytosol | 1.3.3.6, 1.3.99.3, 1.3.99.13, 1.3.99.- | - | -
Lauroyl-CoA:(acceptor) 2,3-oxidoreductase | FADH2 + (2E)-Dodecenoyl-CoA → FAD + Lauroyl-CoA | cytosol | 1.3.3.6, 1.3.99.3, 1.3.99.13, 1.3.99.- | - | -
Tetradecanoyl-CoA:(acceptor) 2,3-oxidoreductase | FADH2 + (2E)-Tetradecenoyl-CoA → FAD + Myristoyl-CoA | cytosol | 1.3.3.6, 1.3.99.3, 1.3.99.13, 1.3.99.- | - | -
Hexanoyl-CoA:(acceptor) 2,3-oxidoreductase | FADH2 + (2E)-Hexenoyl-CoA → FAD + Hexanoyl-CoA | cytosol | 1.3.3.6, 1.3.99.2, 1.3.99.3, 1.3.99.13, 1.3.99.- | - | -
Decanoyl-CoA:(acceptor) 2,3-oxidoreductase | FADH2 + (2E)-Decenoyl-CoA → FAD + Decanoyl-CoA | cytosol | 1.3.3.6, 1.3.99.3, 1.3.99.13, 1.3.99.- | - | -
primary_alcohol:NAD+ oxidoreductase | NADH + H+ + RCHO → NAD + 1-Alcohol | cytosol | 1.1.1.1, 1.1.1.71 | - | -
Rubredoxin:NAD+ oxidoreductase | NAD + Reduced rubredoxin ⇌ NADH + H+ + Oxidized rubredoxin | cytosol | 1.18.1.1, 1.18.1.4 | - | -

Subsystem: Fatty Acid Degradation